Taurine and hypotaurine metabolism in Pseudomonas mendocina (strain NK-01)
Subsystem of Path2Models BMID000000140956, a genome-scale metabolic model of Pseudomonas mendocina (strain NK-01). It holds 6 reactions and 15 genes.
The model assigns no subsystems; reactions are grouped by the KEGG pathway of their KEGG reaction, so a group may be only a fragment of its pathway. Arrows are two-way because the pipeline did not curate directions.

1. L-Alanine:NAD+ oxidoreductase (deaminating), EC 1.4.1.1
   H2O + L-alanine zwitterion + NAD(+) <=> H(+) + NADH(2-) + NH4(+) + pyruvate  (intracellular)
   Genes: MDS_0509 or MDS_2241 or MetaCyc_GIWS_510_MONOMER

2. L-glutamate:NAD+ oxidoreductase (deaminating), EC 1.4.1.2, 1.4.1.3, 1.4.1.4
   H2O + NAD(+) + L-glutamate <=> H(+) + NADH(2-) + NH4(+) + 2-oxoglutarate  (intracellular)
   Genes: MDS_3198 or MDS_3091 or MDS_0587 or MDS_0589 or MetaCyc_GIWS_3135_MONOMER or MetaCyc_GIWS_3246_MONOMER

3. Taurine, 2-oxoglutarate:O2 oxidoreductase (sulfite-forming), EC 1.14.11.17
   CO(2) + ammonioacetaldehyde + succinate(2-) + HSO(3)(-) <=> 2-oxoglutarate + taurine + dioxygen  (intracellular)
   Genes: MDS_2742

4. (5-L-glutamyl)-peptide:taurine 5-glutamyltransferase, EC 2.3.2.2
   taurine + (5-L-Glutamyl)-peptide <=> a peptide + 5-Glutamyl-taurine  (intracellular)
   Genes: MDS_4515

5. acetyl-CoA:phosphate acetyltransferase, EC 2.3.1.8
   CoA + acetyl phosphate(2-) <=> acetyl-CoA(4-) + phosphate  (intracellular)
   Genes: MDS_3947 or MetaCyc_GIWS_4007_MONOMER

6. ATP:acetate phosphotransferase, EC 2.7.2.1, 2.7.2.15
   acetyl phosphate(2-) + ADP <=> acetate + ATP  (intracellular)
   Genes: MDS_3946 or MetaCyc_GIWS_4006_MONOMER